Fatty acid metabolism - Qipengyuania spongiae
KEGG pathway qsp01212
Organism: Qipengyuania spongiae (Prokaryotes > Bacteria > Alphaproteobacteria > Qipengyuania)
Genes are placed on KEGG's reference pathway by orthology. The organism may not use every step.
Class: Pathway map

Fatty acid biosynthesis, elongation (module M00083, complete in this genome):
1) Acetyl-[acyl-carrier protein] + Malonyl-[acyl-carrier protein] => Acetoacetyl-[acp]. Acetyl-[acyl-carrier protein] + Malonyl-[acyl-carrier protein] <=> Acetoacetyl-[acp] + CO2 + Acyl-carrier protein (R04355, EC 2.3.1.179). Catalysed by 3-oxoacyl-[acyl-carrier-protein] synthase II: fabF (L1F33_10025).
2) Acetoacetyl-[acp] => (3R)-3-Hydroxybutanoyl-[acyl-carrier protein]. (3R)-3-Hydroxybutanoyl-[acyl-carrier protein] + NADP+ <=> Acetoacetyl-[acp] + NADPH + H+ (R04533, EC 1.1.1.100). Catalysed by 3-oxoacyl-[acyl-carrier protein] reductase: fabG (L1F33_10615), L1F33_10695.
3) (3R)-3-Hydroxybutanoyl-[acyl-carrier protein] => But-2-enoyl-[acyl-carrier protein]. (3R)-3-Hydroxybutanoyl-[acyl-carrier protein] <=> But-2-enoyl-[acyl-carrier protein] + H2O (R04428, EC 4.2.1.59). Catalysed by 3-hydroxyacyl-[acyl-carrier-protein] dehydratase: fabZ (L1F33_09870).
4) But-2-enoyl-[acyl-carrier protein] => Butyryl-[acp]. Butyryl-[acp] + NAD+ <=> But-2-enoyl-[acyl-carrier protein] + NADH + H+ (R04429, EC 1.3.1.9). Catalysed by enoyl-[acyl-carrier protein] reductase I: fabI (L1F33_03555); enoyl-[acyl-carrier protein] reductase II: L1F33_01640. Alternatively: Butyryl-[acp] + NADP+ <=> But-2-enoyl-[acyl-carrier protein] + NADPH + H+ (R04430, EC 1.3.1.10). Catalysed by enoyl-[acyl-carrier protein] reductase I: fabI.
5) Butyryl-[acp] + Malonyl-[acyl-carrier protein] => 3-Oxohexanoyl-[acp]. Butyryl-[acp] + Malonyl-[acyl-carrier protein] <=> 3-Oxohexanoyl-[acp] + CO2 + Acyl-carrier protein (R04952, EC 2.3.1.179). Catalysed by 3-oxoacyl-[acyl-carrier-protein] synthase II: fabF.
6) 3-Oxohexanoyl-[acp] => (3R)-3-Hydroxyhexanoyl-[acyl-carrier protein]. (3R)-3-Hydroxyhexanoyl-[acyl-carrier protein] + NADP+ <=> 3-Oxohexanoyl-[acp] + NADPH + H+ (R04953, EC 1.1.1.100). Catalysed by 3-oxoacyl-[acyl-carrier protein] reductase: fabG, L1F33_10695.
7) (3R)-3-Hydroxyhexanoyl-[acyl-carrier protein] => trans-Hex-2-enoyl-[acp]. (3R)-3-Hydroxyhexanoyl-[acyl-carrier protein] <=> trans-Hex-2-enoyl-[acp] + H2O (R04954, EC 4.2.1.59). Catalysed by 3-hydroxyacyl-[acyl-carrier-protein] dehydratase: fabZ.
8) trans-Hex-2-enoyl-[acp] => Hexanoyl-[acp]. Hexanoyl-[acp] + NAD+ <=> trans-Hex-2-enoyl-[acp] + NADH + H+ (R04955, EC 1.3.1.9). Catalysed by enoyl-[acyl-carrier protein] reductase I: fabI; enoyl-[acyl-carrier protein] reductase II: L1F33_01640. Alternatively: Hexanoyl-[acp] + NADP+ <=> trans-Hex-2-enoyl-[acp] + NADPH + H+ (R04956, EC 1.3.1.10). Catalysed by enoyl-[acyl-carrier protein] reductase I: fabI.
9) Hexanoyl-[acp] + Malonyl-[acyl-carrier protein] => 3-Oxooctanoyl-[acp]. Hexanoyl-[acp] + Malonyl-[acyl-carrier protein] <=> 3-Oxooctanoyl-[acp] + CO2 + Acyl-carrier protein (R04957, EC 2.3.1.179). Catalysed by 3-oxoacyl-[acyl-carrier-protein] synthase II: fabF.
10) 3-Oxooctanoyl-[acp] => (3R)-3-Hydroxyoctanoyl-[acyl-carrier protein]. (3R)-3-Hydroxyoctanoyl-[acyl-carrier protein] + NADP+ <=> 3-Oxooctanoyl-[acp] + NADPH + H+ (R04536, EC 1.1.1.100). Catalysed by 3-oxoacyl-[acyl-carrier protein] reductase: fabG, L1F33_10695.
11) (3R)-3-Hydroxyoctanoyl-[acyl-carrier protein] => trans-Oct-2-enoyl-[acp]. (3R)-3-Hydroxyoctanoyl-[acyl-carrier protein] <=> trans-Oct-2-enoyl-[acp] + H2O (R04537, EC 4.2.1.59). Catalysed by 3-hydroxyacyl-[acyl-carrier-protein] dehydratase: fabZ.
12) trans-Oct-2-enoyl-[acp] => Octanoyl-[acp]. Octanoyl-[acp] + NAD+ <=> trans-Oct-2-enoyl-[acp] + NADH + H+ (R04958, EC 1.3.1.9). Catalysed by enoyl-[acyl-carrier protein] reductase I: fabI; enoyl-[acyl-carrier protein] reductase II: L1F33_01640. Alternatively: Octanoyl-[acp] + NADP+ <=> trans-Oct-2-enoyl-[acp] + NADPH + H+ (R04959, EC 1.3.1.10). Catalysed by enoyl-[acyl-carrier protein] reductase I: fabI.
13) Octanoyl-[acp] + Malonyl-[acyl-carrier protein] => 3-Oxodecanoyl-[acp]. Octanoyl-[acp] + Malonyl-[acyl-carrier protein] <=> 3-Oxodecanoyl-[acp] + CO2 + Acyl-carrier protein (R04960, EC 2.3.1.179). Catalysed by 3-oxoacyl-[acyl-carrier-protein] synthase II: fabF.
14) 3-Oxodecanoyl-[acp] => (3R)-3-Hydroxydecanoyl-[acyl-carrier protein]. (3R)-3-Hydroxydecanoyl-[acyl-carrier protein] + NADP+ <=> 3-Oxodecanoyl-[acp] + NADPH (R04534, EC 1.1.1.100). Catalysed by 3-oxoacyl-[acyl-carrier protein] reductase: fabG, L1F33_10695.
15) (3R)-3-Hydroxydecanoyl-[acyl-carrier protein] => trans-Dec-2-enoyl-[acp]. (3R)-3-Hydroxydecanoyl-[acyl-carrier protein] <=> trans-Dec-2-enoyl-[acp] + H2O (R04535, EC 4.2.1.59). Catalysed by 3-hydroxyacyl-[acyl-carrier-protein] dehydratase: fabZ.
16) trans-Dec-2-enoyl-[acp] => Decanoyl-[acp]. Decanoyl-[acp] + NAD+ <=> trans-Dec-2-enoyl-[acp] + NADH + H+ (R04961, EC 1.3.1.9). Catalysed by enoyl-[acyl-carrier protein] reductase I: fabI; enoyl-[acyl-carrier protein] reductase II: L1F33_01640. Alternatively: Decanoyl-[acp] + NADP+ <=> trans-Dec-2-enoyl-[acp] + NADPH + H+ (R04962, EC 1.3.1.10). Catalysed by enoyl-[acyl-carrier protein] reductase I: fabI.
17) Decanoyl-[acp] + Malonyl-[acyl-carrier protein] => 3-Oxododecanoyl-[acp]. Decanoyl-[acp] + Malonyl-[acyl-carrier protein] <=> 3-Oxododecanoyl-[acp] + CO2 + Acyl-carrier protein (R04963, EC 2.3.1.179). Catalysed by 3-oxoacyl-[acyl-carrier-protein] synthase II: fabF.
18) 3-Oxododecanoyl-[acp] => (3R)-3-Hydroxydodecanoyl-[acyl-carrier protein]. (3R)-3-Hydroxydodecanoyl-[acyl-carrier protein] + NADP+ <=> 3-Oxododecanoyl-[acp] + NADPH + H+ (R04964, EC 1.1.1.100). Catalysed by 3-oxoacyl-[acyl-carrier protein] reductase: fabG, L1F33_10695.
19) (3R)-3-Hydroxydodecanoyl-[acyl-carrier protein] => trans-Dodec-2-enoyl-[acp]. (3R)-3-Hydroxydodecanoyl-[acyl-carrier protein] <=> trans-Dodec-2-enoyl-[acp] + H2O (R04965, EC 4.2.1.59). Catalysed by 3-hydroxyacyl-[acyl-carrier-protein] dehydratase: fabZ.
20) trans-Dodec-2-enoyl-[acp] => Dodecanoyl-[acyl-carrier protein]. Dodecanoyl-[acyl-carrier protein] + NAD+ <=> trans-Dodec-2-enoyl-[acp] + NADH + H+ (R04724, EC 1.3.1.9). Catalysed by enoyl-[acyl-carrier protein] reductase I: fabI; enoyl-[acyl-carrier protein] reductase II: L1F33_01640. Alternatively: Dodecanoyl-[acyl-carrier protein] + NADP+ <=> trans-Dodec-2-enoyl-[acp] + NADPH + H+ (R04725, EC 1.3.1.10). Catalysed by enoyl-[acyl-carrier protein] reductase I: fabI.
21) Dodecanoyl-[acyl-carrier protein] + Malonyl-[acyl-carrier protein] => 3-Oxotetradecanoyl-[acp]. Dodecanoyl-[acyl-carrier protein] + Malonyl-[acyl-carrier protein] <=> 3-Oxotetradecanoyl-[acp] + CO2 + Acyl-carrier protein (R04726, EC 2.3.1.179). Catalysed by 3-oxoacyl-[acyl-carrier-protein] synthase II: fabF.
22) 3-Oxotetradecanoyl-[acp] => (3R)-3-Hydroxytetradecanoyl-[acyl-carrier protein]. (3R)-3-Hydroxytetradecanoyl-[acyl-carrier protein] + NADP+ <=> 3-Oxotetradecanoyl-[acp] + NADPH + H+ (R04566, EC 1.1.1.100). Catalysed by 3-oxoacyl-[acyl-carrier protein] reductase: fabG, L1F33_10695.
23) (3R)-3-Hydroxytetradecanoyl-[acyl-carrier protein] => trans-Tetradec-2-enoyl-[acp]. (3R)-3-Hydroxytetradecanoyl-[acyl-carrier protein] <=> trans-Tetradec-2-enoyl-[acp] + H2O (R04568, EC 4.2.1.59). Catalysed by 3-hydroxyacyl-[acyl-carrier-protein] dehydratase: fabZ.
24) trans-Tetradec-2-enoyl-[acp] => Tetradecanoyl-[acp]. Tetradecanoyl-[acp] + NAD+ <=> trans-Tetradec-2-enoyl-[acp] + NADH + H+ (R04966, EC 1.3.1.9). Catalysed by enoyl-[acyl-carrier protein] reductase I: fabI; enoyl-[acyl-carrier protein] reductase II: L1F33_01640. Alternatively: Tetradecanoyl-[acp] + NADP+ <=> trans-Tetradec-2-enoyl-[acp] + NADPH + H+ (R04967, EC 1.3.1.10). Catalysed by enoyl-[acyl-carrier protein] reductase I: fabI.
25) Tetradecanoyl-[acp] + Malonyl-[acyl-carrier protein] => 3-Oxohexadecanoyl-[acp]. Tetradecanoyl-[acp] + Malonyl-[acyl-carrier protein] <=> 3-Oxohexadecanoyl-[acp] + CO2 + Acyl-carrier protein (R04968, EC 2.3.1.179). Catalysed by 3-oxoacyl-[acyl-carrier-protein] synthase II: fabF.
26) 3-Oxohexadecanoyl-[acp] => (3R)-3-Hydroxypalmitoyl-[acyl-carrier protein]. (3R)-3-Hydroxypalmitoyl-[acyl-carrier protein] + NADP+ <=> 3-Oxohexadecanoyl-[acp] + NADPH + H+ (R04543, EC 1.1.1.100). Catalysed by 3-oxoacyl-[acyl-carrier protein] reductase: fabG, L1F33_10695.
27) (3R)-3-Hydroxypalmitoyl-[acyl-carrier protein] => trans-Hexadec-2-enoyl-[acp]. (3R)-3-Hydroxypalmitoyl-[acyl-carrier protein] <=> trans-Hexadec-2-enoyl-[acp] + H2O (R04544, EC 4.2.1.59). Catalysed by 3-hydroxyacyl-[acyl-carrier-protein] dehydratase: fabZ.
28) trans-Hexadec-2-enoyl-[acp] => Hexadecanoyl-[acp]. Hexadecanoyl-[acp] + NAD+ <=> trans-Hexadec-2-enoyl-[acp] + NADH + H+ (R04969, EC 1.3.1.9). Catalysed by enoyl-[acyl-carrier protein] reductase I: fabI; enoyl-[acyl-carrier protein] reductase II: L1F33_01640. Alternatively: Hexadecanoyl-[acp] + NADP+ <=> trans-Hexadec-2-enoyl-[acp] + NADPH + H+ (R04970, EC 1.3.1.10). Catalysed by enoyl-[acyl-carrier protein] reductase I: fabI.

Fatty acid biosynthesis, initiation (module M00082, complete in this genome):
1) Acetyl-CoA => Malonyl-CoA. ATP + Acetyl-CoA + HCO3- <=> ADP + Orthophosphate + Malonyl-CoA (R00742, EC 6.4.1.2). Catalysed by acetyl-CoA carboxylase, biotin carboxylase subunit: accC (L1F33_09640); acetyl-CoA carboxylase carboxyl transferase subunit alpha: L1F33_13020; acetyl-CoA carboxylase carboxyl transferase subunit beta: accD (L1F33_10360); acetyl-CoA carboxylase biotin carboxyl carrier protein: accB (L1F33_09645).
2) Malonyl-CoA => Malonyl-[acyl-carrier protein]. Malonyl-CoA + Acyl-carrier protein <=> CoA + Malonyl-[acyl-carrier protein] (R01626, EC 2.3.1.39). Catalysed by [acyl-carrier-protein] S-malonyltransferase: fabD (L1F33_10610).
3) From the substrate of step 1: Acetyl-CoA => Acetyl-[acyl-carrier protein]. Reaction R01624. No gene is listed for this step.
4) Acetyl-[acyl-carrier protein] + Malonyl-[acyl-carrier protein] => Acetoacetyl-[acp]. Reaction R04355 (fabF), as in step 1 of module M00083.
- Alternative to steps 3-4: Acetyl-CoA + Malonyl-[acyl-carrier protein] => Acetoacetyl-[acp]. Acetyl-CoA + Malonyl-[acyl-carrier protein] <=> Acetoacetyl-[acp] + CoA + CO2 (R10707, EC 2.3.1.180). Catalysed by 3-oxoacyl-[acyl-carrier-protein] synthase III: L1F33_07390.

beta-Oxidation (module M00087, partly present):
1) Palmitoyl-CoA => trans-Hexadec-2-enoyl-CoA. Palmitoyl-CoA + FAD <=> trans-Hexadec-2-enoyl-CoA + FADH2 (R01279, EC 1.3.8.7). Catalysed by acyl-CoA dehydrogenase: L1F33_06585, L1F33_06845.
2) trans-Hexadec-2-enoyl-CoA <=> (S)-3-Hydroxyhexadecanoyl-CoA. (S)-3-Hydroxyhexadecanoyl-CoA <=> trans-Hexadec-2-enoyl-CoA + H2O (R04738, EC 4.2.1.17). Catalysed by enoyl-CoA hydratase: L1F33_13915.
3) (S)-3-Hydroxyhexadecanoyl-CoA <=> 3-Oxopalmitoyl-CoA. Reaction R04737. No gene is listed for this step.
4) 3-Oxopalmitoyl-CoA <=> Tetradecanoyl-CoA + Acetyl-CoA. Tetradecanoyl-CoA + Acetyl-CoA <=> CoA + 3-Oxopalmitoyl-CoA (R03991, EC 2.3.1.16). Catalysed by acetyl-CoA acyltransferase: L1F33_02215, L1F33_05640.
5) Tetradecanoyl-CoA => trans-Tetradec-2-enoyl-CoA. Tetradecanoyl-CoA + FAD <=> trans-Tetradec-2-enoyl-CoA + FADH2 (R03990, EC 1.3.8.7). Catalysed by acyl-CoA dehydrogenase: L1F33_06585, L1F33_06845.
6) trans-Tetradec-2-enoyl-CoA <=> (S)-3-Hydroxytetradecanoyl-CoA. (S)-3-Hydroxytetradecanoyl-CoA <=> trans-Tetradec-2-enoyl-CoA + H2O (R04740, EC 4.2.1.17). Catalysed by enoyl-CoA hydratase: L1F33_13915.
7) (S)-3-Hydroxytetradecanoyl-CoA <=> 3-Oxotetradecanoyl-CoA. Reaction R04739. No gene is listed for this step.
8) 3-Oxotetradecanoyl-CoA <=> Lauroyl-CoA + Acetyl-CoA. Lauroyl-CoA + Acetyl-CoA <=> CoA + 3-Oxotetradecanoyl-CoA (R03858, EC 2.3.1.16). Catalysed by acetyl-CoA acyltransferase: L1F33_02215, L1F33_05640.
9) Lauroyl-CoA => 2-trans-Dodecenoyl-CoA. Lauroyl-CoA + FAD <=> 2-trans-Dodecenoyl-CoA + FADH2 (R03857, EC 1.3.8.7). Catalysed by acyl-CoA dehydrogenase: L1F33_06585, L1F33_06845.
10) 2-trans-Dodecenoyl-CoA <=> (S)-3-Hydroxydodecanoyl-CoA. (S)-3-Hydroxydodecanoyl-CoA <=> 2-trans-Dodecenoyl-CoA + H2O (R04170, EC 4.2.1.17). Catalysed by enoyl-CoA hydratase: L1F33_13915.
11) (S)-3-Hydroxydodecanoyl-CoA <=> 3-Oxododecanoyl-CoA. Reaction R04741. No gene is listed for this step.
12) 3-Oxododecanoyl-CoA <=> Decanoyl-CoA + Acetyl-CoA. Decanoyl-CoA + Acetyl-CoA <=> CoA + 3-Oxododecanoyl-CoA (R04742, EC 2.3.1.16). Catalysed by acetyl-CoA acyltransferase: L1F33_02215, L1F33_05640.
13) Decanoyl-CoA => trans-Dec-2-enoyl-CoA. Decanoyl-CoA + FAD <=> trans-Dec-2-enoyl-CoA + FADH2 (R04754, EC 1.3.8.7). Catalysed by acyl-CoA dehydrogenase: L1F33_06585, L1F33_06845.
14) trans-Dec-2-enoyl-CoA <=> (S)-Hydroxydecanoyl-CoA. (S)-Hydroxydecanoyl-CoA <=> trans-Dec-2-enoyl-CoA + H2O (R04744, EC 4.2.1.17). Catalysed by enoyl-CoA hydratase: L1F33_13915.
15) (S)-Hydroxydecanoyl-CoA <=> 3-Oxodecanoyl-CoA. Reaction R04743. No gene is listed for this step.
16) 3-Oxodecanoyl-CoA <=> Octanoyl-CoA + Acetyl-CoA. Octanoyl-CoA + Acetyl-CoA <=> CoA + 3-Oxodecanoyl-CoA (R03778, EC 2.3.1.16). Catalysed by acetyl-CoA acyltransferase: L1F33_02215, L1F33_05640.
17) Octanoyl-CoA => trans-Oct-2-enoyl-CoA. Octanoyl-CoA + FAD <=> trans-Oct-2-enoyl-CoA + FADH2 (R03777, EC 1.3.8.7). Catalysed by acyl-CoA dehydrogenase: L1F33_06585, L1F33_06845.
18) trans-Oct-2-enoyl-CoA <=> (S)-3-Hydroxyoctanoyl-CoA. (S)-3-Hydroxyoctanoyl-CoA <=> trans-Oct-2-enoyl-CoA + H2O (R04746, EC 4.2.1.17). Catalysed by enoyl-CoA hydratase: L1F33_13915.
19) (S)-3-Hydroxyoctanoyl-CoA <=> 3-Oxooctanoyl-CoA. Reaction R04745. No gene is listed for this step.
20) 3-Oxooctanoyl-CoA <=> Hexanoyl-CoA + Acetyl-CoA. Hexanoyl-CoA + Acetyl-CoA <=> CoA + 3-Oxooctanoyl-CoA (R04747, EC 2.3.1.16). Catalysed by acetyl-CoA acyltransferase: L1F33_02215, L1F33_05640.
21) Hexanoyl-CoA => trans-Hex-2-enoyl-CoA. Hexanoyl-CoA + FAD <=> trans-Hex-2-enoyl-CoA + FADH2 (R04751, EC 1.3.8.7). Catalysed by acyl-CoA dehydrogenase: L1F33_06585, L1F33_06845.
22) trans-Hex-2-enoyl-CoA <=> (S)-Hydroxyhexanoyl-CoA. (S)-Hydroxyhexanoyl-CoA <=> trans-Hex-2-enoyl-CoA + H2O (R04749, EC 4.2.1.17). Catalysed by enoyl-CoA hydratase: L1F33_13915.
23) (S)-Hydroxyhexanoyl-CoA <=> 3-Oxohexanoyl-CoA. Reaction R04748. No gene is listed for this step.
24) 3-Oxohexanoyl-CoA <=> Butanoyl-CoA + Acetyl-CoA. Acetyl-CoA + Butanoyl-CoA <=> CoA + 3-Oxohexanoyl-CoA (R01177, EC 2.3.1.16, 2.3.1.9). Catalysed by acetyl-CoA C-acetyltransferase: L1F33_00230, L1F33_00260, L1F33_02215, L1F33_05640, L1F33_06835, L1F33_12080, L1F33_13195.
25) Butanoyl-CoA <=> Crotonoyl-CoA. Butanoyl-CoA + FAD <=> FADH2 + Crotonoyl-CoA (R01175, EC 1.3.8.7). Catalysed by acyl-CoA dehydrogenase: L1F33_06585, L1F33_06845.
26) Crotonoyl-CoA <=> (S)-3-Hydroxybutanoyl-CoA. (S)-3-Hydroxybutanoyl-CoA <=> Crotonoyl-CoA + H2O (R03026, EC 4.2.1.17). Catalysed by enoyl-CoA hydratase: L1F33_13915.
27) (S)-3-Hydroxybutanoyl-CoA <=> Acetoacetyl-CoA. Reaction R01975. No gene is listed for this step.
28) Acetoacetyl-CoA <=> Acetyl-CoA. 2 Acetyl-CoA <=> CoA + Acetoacetyl-CoA (R00238, EC 2.3.1.16, 2.3.1.9). Catalysed by acetyl-CoA C-acetyltransferase: L1F33_00230, L1F33_00260, L1F33_02215, L1F33_05640, L1F33_06835, L1F33_12080, L1F33_13195.

Further reactions:
- Hexadecanoic acid => Palmitoyl-CoA. ATP + Hexadecanoic acid + CoA <=> AMP + Palmitoyl-CoA + Diphosphate (R01280, EC 6.2.1.3). Catalysed by long-chain-fatty-acid---CoA ligase: L1F33_02820, L1F33_03490.
- Hexadecanoyl-[acp] => 3-Oxostearoyl-[acp]. Hexadecanoyl-[acp] + Malonyl-[acyl-carrier protein] <=> 3-Oxostearoyl-[acp] + Acyl-carrier protein + CO2 (R07762, EC 2.3.1.179). Catalysed by 3-oxoacyl-[acyl-carrier-protein] synthase II: fabF.
- 3-Oxostearoyl-[acp] => (3R)-3-Hydroxyoctadecanoyl-[acyl-carrier protein]. 3-Oxostearoyl-[acp] + NADPH + H+ <=> (3R)-3-Hydroxyoctadecanoyl-[acyl-carrier protein] + NADP+ (R07763, EC 1.1.1.100). Catalysed by 3-oxoacyl-[acyl-carrier protein] reductase: fabG, L1F33_10695.
- (3R)-3-Hydroxyoctadecanoyl-[acyl-carrier protein] => (2E)-Octadecenoyl-[acp]. (3R)-3-Hydroxyoctadecanoyl-[acyl-carrier protein] <=> (2E)-Octadecenoyl-[acp] + H2O (R07764, EC 2.3.1.-, 4.2.1.-). Catalysed by 3-hydroxyacyl-[acyl-carrier-protein] dehydratase: fabZ.
- (2E)-Octadecenoyl-[acp] => Octadecanoyl-[acyl-carrier protein]. (2E)-Octadecenoyl-[acp] + NADH + H+ <=> Octadecanoyl-[acyl-carrier protein] + NAD+ (R07765, EC 1.3.1.9). Catalysed by enoyl-[acyl-carrier protein] reductase I: fabI; enoyl-[acyl-carrier protein] reductase II: L1F33_01640.

Modules complete in this genome:
- beta-Oxidation, acyl-CoA synthesis (M00086)
- Fatty acid biosynthesis, initiation (M00082)
- Fatty acid biosynthesis, elongation (M00083)

Related pathways:
- Citrate cycle (TCA cycle)
